Organism: Mus musculus
Category: Metabolite Pathway / Metabolic
Propagated by homology from SMP0032752

Description:
A triglyceride (TG, triacylglycerol, TAG, or triacylglyceride) is an ester derived from glycerol and three fatty acids. Triglycerides are the main constituents of body fat in humans and other animals, as well as vegetable fat. They are also present in the blood to enable the bidirectional transference of adipose fat and blood glucose from the liver, and are a major component of human skin oils (Wikipedia). De novo biosynthesis of triglycerides is also known as the phosphatidic acid pathway, and it is mainly associated with the liver and adipose tissue. All membrane-localized enzymes are coloured dark green in the image. First, dihydroxyacetone phosphate (or glycerone phosphate) from glycolysis is used by the cytosolic enzyme glycerol-3-phosphate dehydrogenase [NAD(+)] to synthesize sn-glycerol 3-phosphate. Second, the mitochondrial outer membrane enzyme glycerol-3-phosphate acyltransferase esterifies an acyl-group to the sn-1 position of sn-glycerol 3-phosphate to form 1-acyl-sn-glycerol 3-phosphate (lysophosphatidic acid or LPA). The next three steps are localized to the endoplasmic reticulum membrane. The enzyme 1-acyl-sn-glycerol-3-phosphate acyltransferase converts LPA into phosphatidic acid (1,2-diacyl-sn-glycerol 3-phosphate) by esterifying an acyl-group to the sn-2 position of the glycerol backbone. Next, magnesium-dependent phosphatidate phosphatase catalyzes the conversion of phosphatidic acid into diacylglycerol. Last, the enzyme diacylglycerol O-acyltransferase synthesizes triacylglycerol from diacylglycerol and a fatty acyl-CoA.

Proteins:
Diacylglycerol O-acyltransferase 1 (Dgat1, Q9Z2A7); Glycerol-3-phosphate acyltransferase 1, mitochondrial (Gpam, Q61586); Phosphatidate phosphatase LPIN1 (Lpin1, Q91ZP3); 1-acyl-sn-glycerol-3-phosphate acyltransferase beta (Agpat2, Q8K3K7); Glycerol-3-phosphate dehydrogenase [NAD(+)], cytoplasmic (Gpd1, P13707)

Metabolites:
Coenzyme A; DG(16:0/18:4(6Z,9Z,12Z,15Z)/0:0); Dihomo-gamma-Linolenoyl-CoA; Dihydroxyacetone phosphate; Glycerol 3-phosphate; Hydrogen Ion; LPA(16:0/0:0); NAD; NADH; PA(16:0/18:4(6Z,9Z,12Z,15Z)); Palmityl-CoA; Phosphate; Stearidonoyl-CoA; TG(16:0/18:4(6Z,9Z,12Z,15Z)/20:3(8Z,11Z,14Z)); Water

Reactions and transport:
1. NADH + Dihydroxyacetone phosphate + Hydrogen Ion => NAD + Glycerol 3-phosphate; catalyst: Glycerol-3-phosphate dehydrogenase [NAD(+)], cytoplasmic (Gpd1)
2. Palmityl-CoA + Glycerol 3-phosphate => Coenzyme A + LPA(16:0/0:0); catalyst: Glycerol-3-phosphate acyltransferase 1, mitochondrial (Gpam)
3. Transport: LPA(16:0/0:0) [Mitochondrial Outer Membrane] => LPA(16:0/0:0) [Endoplasmic Reticulum Membrane]
4. LPA(16:0/0:0) + Stearidonoyl-CoA => Coenzyme A + PA(16:0/18:4(6Z,9Z,12Z,15Z)); catalyst: 1-acyl-sn-glycerol-3-phosphate acyltransferase beta (Agpat2)
5. PA(16:0/18:4(6Z,9Z,12Z,15Z)) + Water => DG(16:0/18:4(6Z,9Z,12Z,15Z)/0:0) + Phosphate; catalyst: Phosphatidate phosphatase LPIN1 (Lpin1)
6. DG(16:0/18:4(6Z,9Z,12Z,15Z)/0:0) + Dihomo-gamma-Linolenoyl-CoA => Coenzyme A + TG(16:0/18:4(6Z,9Z,12Z,15Z)/20:3(8Z,11Z,14Z)); catalyst: Diacylglycerol O-acyltransferase 1 (Dgat1)

Linked pathways:
Glycolysis via Dihydroxyacetone phosphate

References:
PMID 8944226, PMID 3027100, PMID 3755721, PMID 3015943, PMID 11792863, PMID 11138012, PMID 16141072

Pathway: De Novo Triacylglycerol Biosynthesis TG(16:0/18:4(6Z,9Z,12Z,15Z)/20:3(8Z,11Z,14Z)) (SMP0065306, PW066316)